One subsystem of R_bromii_L263 (cumbof/muODE), a genome-scale metabolic model of an organism or community that the file does not name: 7 reactions and 2 genes.

- H+ + 2 Pyruvate -> CO2 + ALCTT in the cytosol. pyruvate:pyruvate acetaldehydetransferase (decarboxylating) (EC 2.2.1.6), encoded by NZ_DS480316_1_209 or NZ_DS480328_1_56. KEGG R00006; MetaNetX MNXR106335.
- ALCTT + TPP <-> Pyruvate + 2-Hydroxyethyl-ThPP in the cytosol. 2-Acetolactate pyruvate-lyase (carboxylating) (EC 2.2.1.6), encoded by NZ_DS480316_1_209 or NZ_DS480328_1_56. KEGG R03050; MetaNetX MNXR107912.
- H+ + Pyruvate + TPP -> CO2 + 2-Hydroxyethyl-ThPP in the cytosol. pyruvate:thiamin diphosphate acetaldehydetransferase (decarboxylating) (EC 2.2.1.6), encoded by NZ_DS480316_1_209 or NZ_DS480328_1_56. KEGG R00014; MetaNetX MNXR102428.
- 2-Hydroxyethyl-ThPP + 2-Oxobutyrate <-> TPP + 2-Aceto-2-hydroxybutanoate in the cytosol. (S)-2-Aceto-2-hydroxybutanoate pyruvate-lyase (carboxylating) (EC 2.2.1.6), encoded by NZ_DS480316_1_209 or NZ_DS480328_1_56.
- TPP + (2S)-2-hydroxy-2-methyl-3-oxobutanoate <-> Pyruvate + 2-Hydroxyethyl-ThPP in the cytosol. (S)-2-Acetolactate pyruvate-lyase (carboxylating) (EC 2.2.1.6), encoded by NZ_DS480316_1_209 or NZ_DS480328_1_56.
- H+ + Pyruvate + 2-Oxobutyrate -> CO2 + 2-Aceto-2-hydroxybutanoate in the cytosol. pyruvate:2-oxobutanoate acetaldehydetransferase (decarboxylating) (EC 2.2.1.6), encoded by NZ_DS480316_1_209 or NZ_DS480328_1_56.
- H+ + 2 Pyruvate -> CO2 + (2S)-2-hydroxy-2-methyl-3-oxobutanoate in the cytosol. pyruvate:pyruvate acetaldehydetransferase (decarboxylating) (EC 2.2.1.6), encoded by NZ_DS480316_1_209 or NZ_DS480328_1_56.

Genes: NZ_DS480316_1_209, NZ_DS480328_1_56

Subsystem: pyruvate fermentation to (R)-acetoin I